EMBL GEMs Eubacterium yurii subsp margaretiae ATCC 43715: Membrane Lipid Metabolism
Organism: Eubacterium yurii subsp margaretiae ATCC 43715
43 reactions and 9 genes.
The model file names no subsystems; reactions are grouped by the subsystem or pathway that their identifiers have in BiGG, VMH, KEGG or MetaCyc, so a group may be only a fragment of its pathway.

- 2 Acetyl-CoA <=> Acetoacetyl-CoA + CoA in the cytosol. Acetyl-CoA C-acetyltransferase (EC 2.3.1.9), encoded by WP_005366352.1.
- Acetoacetyl-CoA + H+ + NADH <=> (S)-3-Hydroxybutanoyl-CoA + NAD+ in the cytosol. 3-hydroxyacyl-CoA dehydrogenase (acetoacetyl-CoA) (EC 1.1.1.35), encoded by WP_005366344.1.
- (S)-3-Hydroxybutanoyl-CoA <=> Crotonoyl-CoA + H2O in the cytosol. 3-hydroxyacyl-CoA dehydratase (3-hydroxybutanoyl-CoA) (EC 4.2.1.55), encoded by WP_009083411.1.
- Butanoyl-CoA + FAD <=> Crotonoyl-CoA + FADH2 in the cytosol. Acyl-CoA dehydrogenase (butanoyl-CoA) (EC 1.3.99.3), encoded by WP_005366914.1.
- (S)-3-Hydroxybutanoyl-CoA + NAD+ => Acetoacetyl-CoA + H+ + NADH in the cytosol. 3-hydroxyacyl-CoA dehydrogenase (acetoacetyl-CoA) (EC 1.1.1.35), encoded by WP_005367162.1.
- Acetyl-CoA + Butanoyl-CoA <=> 3-Oxohexanoyl-CoA + CoA in the cytosol. Acetyl-CoA C-acyltransferase (butanoyl-CoA) (r) (EC 2.3.1.9), encoded by WP_005366352.1.
- 3-Oxohexanoyl-CoA + H+ + NADH <=> (S)-3-Hydroxyhexanoyl-CoA + NAD+ in the cytosol. 3-hydroxyacyl-CoA dehydrogenase (3-oxohexanoyl-CoA) (EC 1.1.1.35), encoded by WP_005366344.1.
- (S)-3-Hydroxyhexanoyl-CoA <=> H2O + Trans-Hex-2-enoyl-CoA in the cytosol. 3-hydroxyacyl-CoA dehydratase (3-hydroxyhexanoyl-CoA) (EC 4.2.1.74), encoded by WP_009083411.1.
- FAD + Hexanoyl-CoA (n-C6:0CoA) <=> FADH2 + Trans-Hex-2-enoyl-CoA in the cytosol. Acyl-CoA dehydrogenase (hexanoyl-CoA) (EC 1.3.99.3), encoded by WP_005366914.1.
- (S)-3-Hydroxyhexanoyl-CoA + NAD+ => 3-Oxohexanoyl-CoA + H+ + NADH in the cytosol. 3-hydroxyacyl-CoA dehydrogenase (3-oxohexanoyl-CoA) (EC 1.1.1.35), encoded by WP_005367162.1.
- Acetyl-CoA + ATP + Bicarbonate => ADP + H+ + Malonyl-CoA + Phosphate in the cytosol. Acetyl-CoA carboxylase (EC 6.4.1.2), no gene assigned.
- Acyl carrier protein + Malonyl-CoA <=> CoA + Malonyl-[acyl-carrier protein] in the cytosol. Malonyl-CoA-ACP transacylase (EC 2.3.1.86), encoded by WP_005366043.1 and WP_005366051.1.
- Acetyl-ACP + H+ + Malonyl-[acyl-carrier protein] => Acyl carrier protein + Acetoacetyl-ACP + CO2 in the cytosol. Beta-ketoacyl-ACP synthase (EC 2.3.1.86), encoded by WP_005366046.1 or WP_005366056.1.
- Acyl carrier protein + Acetyl-CoA <=> Acetyl-ACP + CoA in the cytosol. Acetyl-CoA ACP transacylase (EC 2.3.1.86), encoded by WP_005366046.1 or (WP_005366043.1 and WP_005366046.1).
- Acetyl-CoA + H+ + Malonyl-[acyl-carrier protein] => Acetoacetyl-ACP + CO2 + CoA in the cytosol. Beta-ketoacyl-ACP synthase (2) (EC 2.3.1.180), encoded by WP_005366046.1.
- H+ + Malonyl-[acyl-carrier protein] => Acetyl-ACP + CO2 in the cytosol. Malonyl-ACP decarboxylase (EC 4.1.1.87), encoded by WP_005366046.1.
- FAD + Octanoyl-CoA (n-C8:0CoA) <=> FADH2 + Trans-Oct-2-enoyl-CoA in the cytosol. Acyl-CoA dehydrogenase (octanoyl-CoA) (EC 1.3.99.3), encoded by WP_005366914.1.
- (S)-3-Hydroxyoctanoyl-CoA <=> H2O + Trans-Oct-2-enoyl-CoA in the cytosol. 3-hydroxyacyl-CoA dehydratase (3-hydroxyoctanoyl-CoA) (EC 4.2.1.74), encoded by WP_009083411.1.
- Decanoyl-CoA (n-C10:0CoA) + FAD <=> Trans-Dec-2-enoyl-CoA + FADH2 in the cytosol. Acyl-CoA dehydrogenase (decanoyl-CoA) (EC 1.3.99.3), encoded by WP_005366914.1.
- (S)-3-Hydroxydecanoyl-CoA <=> Trans-Dec-2-enoyl-CoA + H2O in the cytosol. 3-hydroxyacyl-CoA dehydratase (3-hydroxydecanoyl-CoA) (EC 4.2.1.74), encoded by WP_009083411.1.
- Dodecanoyl-CoA (n-C12:0CoA) + FAD => Trans-Dodec-2-enoyl-CoA + FADH2 in the cytosol. Acyl-CoA dehydrogenase (dodecanoyl-CoA) (EC 1.3.99.3), encoded by WP_005366914.1.
- (S)-3-Hydroxydodecanoyl-CoA <=> Trans-Dodec-2-enoyl-CoA + H2O in the cytosol. 3-hydroxyacyl-CoA dehydratase (3-hydroxydodecanoyl-CoA) (EC 4.2.1.74), encoded by WP_009083411.1.
- FAD + Tetradecanoyl-CoA (n-C14:0CoA) <=> FADH2 + Trans-Tetradec-2-enoyl-CoA in the cytosol. Acyl-CoA dehydrogenase (tetradecanoyl-CoA) (EC 1.3.99.3), encoded by WP_005366914.1.
- Tetradecenoyl-CoA (n-C14:1CoA) <=> Trans-Tetradec-2-enoyl-CoA in the cytosol. 3-cis-2-trans-enoyl-CoA isomerase (EC 5.3.3.8), encoded by WP_005367162.1 or WP_009083411.1.
- (S)-3-Hydroxytetradecanoyl-CoA <=> H2O + Trans-Tetradec-2-enoyl-CoA in the cytosol. 3-hydroxyacyl-CoA dehydratase (3-hydroxytetradecanoyl-CoA) (EC 4.2.1.74), encoded by WP_009083411.1.
- FAD + Palmitoyl-CoA (n-C16:0CoA) <=> FADH2 + Trans-Hexadec-2-enoyl-CoA in the cytosol. Acyl-CoA dehydrogenase (hexadecanoyl-CoA) (EC 1.3.99.3), encoded by WP_005366914.1.
- Hexadecenoyl-CoA (n-C16:1CoA) <=> Trans-Hexadec-2-enoyl-CoA in the cytosol. 3-cis-2-trans-enoyl-CoA isomerase (EC 5.3.3.8), encoded by WP_005367162.1 or WP_009083411.1.
- (S)-3-Hydroxyhexadecanoyl-CoA <=> H2O + Trans-Hexadec-2-enoyl-CoA in the cytosol. 3-hydroxyacyl-CoA dehydratase (3-hydroxyhexadecanoyl-CoA) (EC 4.2.1.74), encoded by WP_009083411.1.
- FAD + Stearoyl-CoA (n-C18:0CoA) <=> FADH2 + Trans-Octadec-2-enoyl-CoA in the cytosol. Acyl-CoA dehydrogenase (octadecanoyl-CoA), encoded by WP_005366914.1.
- Octadecenoyl-CoA (n-C18:1CoA) <=> Trans-Octadec-2-enoyl-CoA in the cytosol. 3-cis-2-trans-enoyl-CoA isomerase (EC 5.3.3.8), encoded by WP_005367162.1 or WP_009083411.1.
- (S)-3-Hydroxyoctadecanoyl-CoA <=> H2O + Trans-Octadec-2-enoyl-CoA in the cytosol. 3-hydroxyacyl-CoA dehydratase (3-hydroxyoctadecanoyl-CoA) (EC 4.2.1.134), encoded by WP_009083411.1.
- 3-Oxooctanoyl-CoA + H+ + NADH <=> (S)-3-Hydroxyoctanoyl-CoA + NAD+ in the cytosol. 3-hydroxyacyl-CoA dehydrogenase (3-oxooctanoyl-CoA) (EC 1.1.1.35), encoded by WP_005366344.1.
- (S)-3-Hydroxyoctanoyl-CoA + NAD+ => 3-Oxooctanoyl-CoA + H+ + NADH in the cytosol. 3-hydroxyacyl-CoA dehydrogenase (3-oxooctanoyl-CoA) (EC 1.1.1.35), encoded by WP_005367162.1.
- 3-Oxodecanoyl-CoA + H+ + NADH <=> (S)-3-Hydroxydecanoyl-CoA + NAD+ in the cytosol. 3-hydroxyacyl-CoA dehydrogenase (3-oxodecanoyl-CoA) (EC 1.1.1.35), encoded by WP_005366344.1.
- (S)-3-Hydroxydecanoyl-CoA + NAD+ => 3-Oxodecanoyl-CoA + H+ + NADH in the cytosol. 3-hydroxyacyl-CoA dehydrogenase (3-oxodecanoyl-CoA) (EC 1.1.1.35), encoded by WP_005367162.1.
- 3-Oxododecanoyl-CoA + H+ + NADH <=> (S)-3-Hydroxydodecanoyl-CoA + NAD+ in the cytosol. 3-hydroxyacyl-CoA dehydrogenase (3-oxododecanoyl-CoA) (EC 1.1.1.35), encoded by WP_005366344.1.
- (S)-3-Hydroxydodecanoyl-CoA + NAD+ => 3-Oxododecanoyl-CoA + H+ + NADH in the cytosol. 3-hydroxyacyl-CoA dehydrogenase (3-oxododecanoyl-CoA) (EC 1.1.1.35), encoded by WP_005367162.1.
- 3-Oxotetradecanoyl-CoA + H+ + NADH <=> (S)-3-Hydroxytetradecanoyl-CoA + NAD+ in the cytosol. 3-hydroxyacyl-CoA dehydrogenase (3-oxotetradecanoyl-CoA) (EC 1.1.1.35), encoded by WP_005366344.1.
- (S)-3-Hydroxytetradecanoyl-CoA + NAD+ => 3-Oxotetradecanoyl-CoA + H+ + NADH in the cytosol. 3-hydroxyacyl-CoA dehydrogenase (3-oxotetradecanoyl-CoA) (EC 1.1.1.35), encoded by WP_005367162.1.
- 3-Oxohexadecanoyl-CoA + H+ + NADH <=> (S)-3-Hydroxyhexadecanoyl-CoA + NAD+ in the cytosol. 3-hydroxyacyl-CoA dehydrogenase (3-oxohexadecanoyl-CoA) (EC 1.1.1.35), encoded by WP_005366344.1.
- (S)-3-Hydroxyhexadecanoyl-CoA + NAD+ => 3-Oxohexadecanoyl-CoA + H+ + NADH in the cytosol. 3-hydroxyacyl-CoA dehydrogenase (3-oxohexadecanoyl-CoA) (EC 1.1.1.35), encoded by WP_005367162.1.
- 3-Oxooctadecanoyl-CoA + H+ + NADH <=> (S)-3-Hydroxyoctadecanoyl-CoA + NAD+ in the cytosol. 3-hydroxyacyl-CoA dehydrogenase (3-oxooctadecanoyl-CoA), peroxisomal (EC 1.1.1.35), encoded by WP_005366344.1.
- (S)-3-Hydroxyoctadecanoyl-CoA + NAD+ => 3-Oxooctadecanoyl-CoA + H+ + NADH in the cytosol. 3-hydroxyacyl-CoA dehydrogenase (3-oxooctadecanoyl-CoA) (EC 1.1.1.35), encoded by WP_005367162.1.

Genes: WP_005366352.1, WP_005366914.1, WP_005366046.1, WP_005366043.1, WP_005367162.1, WP_009083411.1, WP_005366344.1, WP_005366056.1, WP_005366051.1